Phospholipid Biosynthesis CL(14:0/16:0/16:1(9Z)/14:0) (PW633617)

Organism: Bacteroides massiliensis
Category: Metabolic
Propagated by homology from PW001036

Description
Phospholipids are membrane components in E. coli. The major phospholipids of E. coli are phosphatidylethanolamine, phosphatidylglycerol, and cardiolipin. All phospholipids contain sn-glycerol-3-phosphate esterified with fatty acids at the sn-1 and sn-2 positions. The reaction starts from a glycerone phosphate (dihydroxyacetone phosphate) produced in glycolysis. The glycerone phosphate is transformed into an sn-glycerol 3-phosphate (glycerol 3 phosphate) by NADPH-driven glycerol-3-phosphate dehydrogenase. sn-Glycerol 3-phosphate is transformed to a 1-acyl-sn-glycerol 3-phosphate (lysophosphatidic acid). This can be achieved by an sn-glycerol-3-phosphate acyltransferase that interacts either with a long-chain acyl-CoA or with an acyl-[acp]. The 1-acyl-sn-glycerol 3-phosphate is transformed into a 1,2-diacyl-sn-glycerol 3-phosphate (phosphatidic acid) through a 1-acylglycerol-3-phosphate O-acyltransferase. This compound is then converted into a CPD-diacylglycerol through a CTP phosphatidate cytididyltransferase. CPD-diacylglycerol can be transformed either into an L-1-phosphatidylserine or an L-1-phosphatidylglycerol-phosphate through a phosphatidylserine synthase or a phosphatidylglycerophosphate synthase, respectively. The L-1-phosphatidylserine transforms into L-1-phosphatidylethanolamine through a phosphatidylserine decarboxylase. On the other hand, L-1-phosphatidylglycerol-phosphate gets transformed into an L-1-phosphatidyl-glycerol through a phosphatidylglycerophosphatase. These 2 products combine to produce a cardiolipin and an ethanolamine. The L-1 phosphatidyl-glycerol can also interact with cardiolipin synthase resulting in a glycerol and a cardiolipin.